# Cardiolipin Biosynthesis CL(i-14:0/i-16:0/i-18:0/i-17:0) (SMP0063182, PW064141)

Organism: Homo sapiens
Category: Disease

## Summary
Cardiolipin (CL) is an important component of the inner mitochondrial membrane where it constitutes about 20% of the total lipid composition. It is essential for the optimal function of numerous enzymes that are involved in mitochondrial energy metabolism. (Wikipedia) Cardiolipin biosynthesis occurs mainly in the mitochondria, but there also exists an alternative synthesis route for CDP-diacylglycerol that takes place in the endoplasmic reticulum. This second route may supplement this pathway. All membrane-localized enzymes are coloured dark green in the image. First, dihydroxyacetone phosphate (or glycerone phosphate) from glycolysis is used by the cytosolic enzyme glycerol-3-phosphate dehydrogenase [NAD(+)] to synthesize sn-glycerol 3-phosphate. Second, the mitochondrial outer membrane enzyme glycerol-3-phosphate acyltransferase esterifies an acyl-group to the sn-1 position of sn-glycerol 3-phosphate to form 1-acyl-sn-glycerol 3-phosphate (lysophosphatidic acid or LPA). Third, the enzyme 1-acyl-sn-glycerol-3-phosphate acyltransferase converts LPA into phosphatidic acid (PA or 1,2-diacyl-sn-glycerol 3-phosphate) by esterifying an acyl-group to the sn-2 position of the glycerol backbone. PA is then transferred to the inner mitochondrial membrane to continue cardiolipin synthesis. Fourth, magnesium-dependent phosphatidate cytidylyltransferase catalyzes the conversion of PA into CDP-diacylglycerol. Fifth, CDP-diacylglycerol--glycerol-3-phosphate 3-phosphatidyltransferase synthesizes phosphatidylglycerophosphate (PGP). Sixth, phosphatidylglycerophosphatase and protein-tyrosine phosphatase dephosphorylates PGP to form phosphatidylglycerol (PG). Last, cardiolipin synthase catalyzes the synthesis of cardiolipin by transferring a phosphatidyl group from a second CDP-diacylglycerol to PG. It requires a divalent metal cation cofactor. Newly synthesized cardiolipins undergo remodeling, a process carried out by the enzyme tafazzin. A mutated tafazzin gene disrupts this post-synthetic remodeling and causes Barth syndrome (BTHS), an X-linked human disease (PMID: 16973164). BTHS patients seem to lack acyl specificity and consequently, many potential cardiolipin species can exist (PMID: 16226238).

## Proteins
Phosphatidate cytidylyltransferase 2 (CDS2, O95674); Cardiolipin synthase (CRLS1, Q9UJA2); CDP-diacylglycerol--glycerol-3-phosphate 3-phosphatidyltransferase, mitochondrial (PGS1, Q32NB8); Glycerol-3-phosphate acyltransferase 1, mitochondrial (GPAM, Q9HCL2); Glycerol-3-phosphate dehydrogenase [NAD(+)], cytoplasmic (GPD1, P21695); Phosphatidylglycerophosphatase and protein-tyrosine phosphatase 1 (PTPMT1, Q8WUK0); 1-acyl-sn-glycerol-3-phosphate acyltransferase epsilon (AGPAT5, Q9NUQ2)

## Metabolites
CDP-DG(i-14:0/i-16:0); CDP-DG(i-18:0/i-17:0); CL(i-14:0/i-16:0/i-18:0/i-17:0); Coenzyme A; Cytidine monophosphate; Cytidine triphosphate; Dihydroxyacetone phosphate; Glycerol 3-phosphate; Hydrogen Ion; Isohexadecanoyl-CoA; Isotetradecanoyl-CoA; LPA(i-14:0/0:0); NAD; NADH; PA(i-14:0/i-16:0); PG(i-14:0/i-16:0); PGP(i-14:0/i-16:0); Phosphate; Pyrophosphate; Water

## Reactions
1. NADH + Dihydroxyacetone phosphate + Hydrogen Ion => NAD + Glycerol 3-phosphate; catalysed by Glycerol-3-phosphate dehydrogenase [NAD(+)], cytoplasmic (GPD1)
2. Isotetradecanoyl-CoA + Glycerol 3-phosphate => Coenzyme A + LPA(i-14:0/0:0); catalysed by Glycerol-3-phosphate acyltransferase 1, mitochondrial (GPAM)
3. LPA(i-14:0/0:0) + Isohexadecanoyl-CoA => Coenzyme A + PA(i-14:0/i-16:0); catalysed by 1-acyl-sn-glycerol-3-phosphate acyltransferase epsilon (AGPAT5)
4. Cytidine triphosphate + PA(i-14:0/i-16:0) => CDP-DG(i-14:0/i-16:0) + Pyrophosphate; catalysed by Phosphatidate cytidylyltransferase 2 (CDS2); EC 2.7.7.41
5. CDP-DG(i-14:0/i-16:0) + Glycerol 3-phosphate => Cytidine monophosphate + PGP(i-14:0/i-16:0); catalysed by CDP-diacylglycerol--glycerol-3-phosphate 3-phosphatidyltransferase, mitochondrial (PGS1); EC 2.7.8.5
6. Water + PGP(i-14:0/i-16:0) => PG(i-14:0/i-16:0) + Phosphate; catalysed by Phosphatidylglycerophosphatase and protein-tyrosine phosphatase 1 (PTPMT1)
7. PG(i-14:0/i-16:0) + CDP-DG(i-18:0/i-17:0) => Cytidine monophosphate + CL(i-14:0/i-16:0/i-18:0/i-17:0); catalysed by Cardiolipin synthase (CRLS1)

## Linked pathways
Glycolysis via Dihydroxyacetone phosphate

## References
PMID 16678169, PMID 21173190, PMID 22409430, PMID 18238778, PMID 16460752, PMID 24549054, PMID 7772607, PMID 14702039, PMID 17974005